One subsystem of Oscillatoria-nigro-viridis (paromita98/RECONSTRUCTION-OF-GENOME-SCALE-METABOLIC-MODEL), a genome-scale metabolic model of an organism or community that the file does not name: 25 reactions and 6 genes.

reaction | equation | compartment | EC | gene rule | PMID
(S)-malate:NAD+ oxidoreductase | NAD + L-Malate <=> H+ + NADH + Oxaloacetate | cytosol | 1.1.1.37 | NC_019729_1_5493174_5493995 | -
acetyl-CoA:oxaloacetate C-acetyltransferase (thioester-hydrolysing) | H2O + Acetyl-CoA + Oxaloacetate => H+ + CoA + Citrate | cytosol | 2.3.3.3, 2.3.3.16, 2.3.3.1, 4.1.3.7 | NC_019729_1_2637468_2636383 | -
citrate hydroxymutase | Citrate <=> Isocitrate | cytosol | 4.2.1.3, 4.2.1.4 | NC_019729_1_5505146_5507746 | -
Isocitrate:NADP+ oxidoreductase (decarboxylating) | NADP + Isocitrate => CO2 + 2-Oxoglutarate + NADPH | cytosol | 1.1.1.42 | NC_019729_1_5228460_5229875 | -
Isocitrate:NADP+ oxidoreductase (decarboxylating) | NADP + Isocitrate <=> H+ + NADPH + Oxalosuccinate | cytosol | 1.1.1.42 | NC_019729_1_5228460_5229875 | -
oxalosuccinate carboxy-lyase (2-oxoglutarate-forming) | H+ + Oxalosuccinate => CO2 + 2-Oxoglutarate | cytosol | 1.1.1.42 | NC_019729_1_5228460_5229875 | -
Isocitrate:NADP+ oxidoreductase | NADP + D-threo-Isocitric acid <=> H+ + NADPH + Oxalosuccinate | cytosol | 1.1.1.42 | NC_019729_1_5228460_5229875 | -
Isocitrate:NADP+ oxidoreductase | NADP + D-erythro-Isocitric acid <=> H+ + NADPH + Oxalosuccinate | cytosol | 1.1.1.42 | NC_019729_1_5228460_5229875 | -
isocitrate hydro-lyase (cis-aconitate-forming) | Isocitrate <=> H2O + cis-Aconitate | cytosol | 4.2.1.3, 4.2.1.4 | NC_019729_1_5505146_5507746 | -
citrate hydro-lyase (cis-aconitate-forming) | Citrate <=> H2O + cis-Aconitate | cytosol | 4.2.1.3, 4.2.1.4 | NC_019729_1_5505146_5507746 | -
isocitrate hydro-lyase (cis-aconitate-forming) | D-threo-Isocitric acid <=> H2O + cis-Aconitate | cytosol | 4.2.1.3, 4.2.1.4 | NC_019729_1_5505146_5507746 | -
isocitrate hydro-lyase (cis-aconitate-forming) | D-erythro-Isocitric acid <=> H2O + cis-Aconitate | cytosol | 4.2.1.3, 4.2.1.4 | NC_019729_1_5505146_5507746 | -
citrate hydroxymutase | Citrate <=> D-threo-Isocitric acid | cytosol | 4.2.1.3, 4.2.1.4 | NC_019729_1_5505146_5507746 | -
Isocitrate:NADP+ oxidoreductase (decarboxylating) | NADP + D-threo-Isocitric acid => CO2 + 2-Oxoglutarate + NADPH | cytosol | 1.1.1.42 | NC_019729_1_5228460_5229875 | -
citrate hydroxymutase | Citrate <=> D-erythro-Isocitric acid | cytosol | 4.2.1.3, 4.2.1.4 | NC_019729_1_5505146_5507746 | -
Isocitrate:NADP+ oxidoreductase (decarboxylating) | NADP + D-erythro-Isocitric acid => CO2 + 2-Oxoglutarate + NADPH | cytosol | 1.1.1.42 | NC_019729_1_5228460_5229875 | -
(S)-malate hydro-lyase (fumarate-forming) | L-Malate <=> H2O + Fumarate | cytosol | 4.2.1.2 | NC_019729_1_2563492_2564862 | -
fumarate reductase | Fumarate + Menaquinol 8 => Succinate + Menaquinone 8 | cytosol | 1.3.5.1 | - | -
Succinate:CoA ligase (ADP-forming) | ATP + CoA + Succinate <=> Phosphate + ADP + Succinyl-CoA | cytosol | 6.2.1.5 | - | -
fumarate reductase complex (i.e. FRD, involved in anaerobic respiration, repressed in aerobic respiration) | Succinate + Ubiquinone-8 => Fumarate + Ubiquinol-8 | cytosol | 1.3.5.1 | NC_019729_1_870793_869066 | -
fumarate reductase | Fumarate + 2-Demethylmenaquinol 8 => Succinate + 2-Demethylmenaquinone 8 | cytosol | 1.3.5.1 | - | -
Succinic dehydrogenase | Succinate + Ubiquinone-6 => Fumarate + Ubiquinol-6 | cytosol | 1.3.5.1 | NC_019729_1_870793_869066 | -
succinate dehydrogenase (menaquinol 7:0 proton) | Fumarate [cytosol] + mql7 [extracellular space] <=> Succinate [cytosol] + Menaquinone 7 [extracellular space] | several | 1.3.5.1 | - | -
succinate dehydrogenase (methylmenaquinol 7: 0proton) | Fumarate [cytosol] + methymenaquinol 7 [extracellular space] => Succinate [cytosol] + methylmenaquinone 7 [extracellular space] | several | 1.3.5.1 | - | -
Itaconate:CoA ligase (ADP-forming) | H+ + ATP + CoA + Itaconate <=> Phosphate + ADP + Itaconyl-CoA | cytosol | 6.2.1.5 | - | -

Genes: NC_019729_1_5228460_5229875, NC_019729_1_5493174_5493995, NC_019729_1_2637468_2636383, NC_019729_1_2563492_2564862, NC_019729_1_5505146_5507746, NC_019729_1_870793_869066

Subsystem: TCA cycle V (2-oxoglutarate synthase)